Andres (Talon-Jost/SynCom): tropane alkaloids biosynthesis
Organism: an organism or community that the file does not name
13 reactions and 7 genes.

1. Phenyllactate:NAD+ oxidoreductase, EC 1.1.1.110, 1.1.1.222
   NAD + PLCT <=> H+ + NADH + Phenylpyruvate  (cytosol)
   Genes: gnl_DSMZ_unitig_0_quiver_consensus_5118263_5119129

2. L-Phenylalanine:2-oxoglutarate aminotransferase, EC 2.6.1.57
   2-Oxoglutarate + L-Phenylalanine <=> L-Glutamate + Phenylpyruvate  (cytosol)
   Genes: gnl_DSMZ_unitig_0_quiver_consensus_1770582_1769404 or gnl_DSMZ_unitig_0_quiver_consensus_2192522_2191335 or gnl_DSMZ_unitig_0_quiver_consensus_2870166_2871335 or gnl_DSMZ_unitig_0_quiver_consensus_5785634_5786785

3. L-Tyrosine:2-oxoglutarate aminotransferase, EC 2.6.1.57
   2-Oxoglutarate + L-Tyrosine <=> L-Glutamate + p-hydroxyphenylpyruvate  (cytosol)
   Genes: gnl_DSMZ_unitig_0_quiver_consensus_1770582_1769404 or gnl_DSMZ_unitig_0_quiver_consensus_2192522_2191335 or gnl_DSMZ_unitig_0_quiver_consensus_2870166_2871335 or gnl_DSMZ_unitig_0_quiver_consensus_5785634_5786785

4. 2-keto-4-methylthiobutyrate transamination, EC 2.6.1.57
   L-Glutamate + 4-methylthio 2-oxobutyrate <=> 2-Oxoglutarate + L-Methionine  (cytosol)
   Genes: gnl_DSMZ_unitig_0_quiver_consensus_1770582_1769404 or gnl_DSMZ_unitig_0_quiver_consensus_2192522_2191335

5. L-Hyoscyamine,2-oxoglytarate:oxygen oxidoreductase ((6S)-hydroxylating), EC 1.14.11.11
   O2 + 2-Oxoglutarate + Daturine => CO2 + Succinate + (6S)-Hydroxyhyoscyamine  (cytosol)
   Genes: gnl_DSMZ_unitig_0_quiver_consensus_1000398_1001075

6. L-Hyoscyamine,2-oxoglytarate:oxygen oxidoreductase ((6S)-hydroxylating), EC 1.14.11.11
   O2 + 2-Oxoglutarate + Daturine => CO2 + Succinate + Anisodamine  (cytosol)
   Genes: gnl_DSMZ_unitig_0_quiver_consensus_1000398_1001075

7. 4-hydroxyphenyllactate:NAD+ oxidoreductase, EC 1.1.1.110, 1.1.1.222
   NAD + HPL <=> H+ + NADH + p-hydroxyphenylpyruvate  (cytosol)
   Genes: gnl_DSMZ_unitig_0_quiver_consensus_5118263_5119129

8. (R)-3-(4-hydroxyphenyl)lactate:NAD+ 2-oxidoreductase, EC 1.1.1.110, 1.1.1.222
   NAD + (R)-3-(4-Hydroxyphenyl)lactate <=> H+ + NADH + p-hydroxyphenylpyruvate  (cytosol)
   Genes: gnl_DSMZ_unitig_0_quiver_consensus_5118263_5119129

9. 4-Hydroxyphenyllactate:NADP+ oxidoreductase, EC 1.1.1.110, 1.1.1.222
   NADP + HPL <=> H+ + NADPH + p-hydroxyphenylpyruvate  (cytosol)
   Genes: gnl_DSMZ_unitig_0_quiver_consensus_5118263_5119129

10. (R)-3-(4-hydroxyphenyl)lactate:NADP+ 2-oxidoreductase, EC 1.1.1.110, 1.1.1.222
   NADP + (R)-3-(4-Hydroxyphenyl)lactate <=> H+ + NADPH + p-hydroxyphenylpyruvate  (cytosol)
   Genes: gnl_DSMZ_unitig_0_quiver_consensus_5118263_5119129

11. Phenyllactate:NADP+ oxidoreductase, EC 1.1.1.110, 1.1.1.222
   NADP + PLCT <=> H+ + NADPH + Phenylpyruvate  (cytosol)
   Genes: gnl_DSMZ_unitig_0_quiver_consensus_5118263_5119129

12. L-arogenate:2-oxoglutarate aminotransferase, EC 2.6.1.57
   Oxaloacetate + Pretyrosine <=> L-Aspartate + Prephenate  (cytosol)
   Genes: gnl_DSMZ_unitig_0_quiver_consensus_1770582_1769404 or gnl_DSMZ_unitig_0_quiver_consensus_2192522_2191335 or gnl_DSMZ_unitig_0_quiver_consensus_2870166_2871335 or gnl_DSMZ_unitig_0_quiver_consensus_3909196_3908027

13. Indolelactate:NAD+ oxidoreductase, EC 1.1.1.110, 1.1.1.222
   NAD + Indolelactate <=> H+ + NADH + Indolepyruvate  (cytosol)
   Genes: gnl_DSMZ_unitig_0_quiver_consensus_5118263_5119129

Genes: gnl_DSMZ_unitig_0_quiver_consensus_1770582_1769404, gnl_DSMZ_unitig_0_quiver_consensus_2192522_2191335, gnl_DSMZ_unitig_0_quiver_consensus_2870166_2871335, gnl_DSMZ_unitig_0_quiver_consensus_5785634_5786785, gnl_DSMZ_unitig_0_quiver_consensus_5118263_5119129, gnl_DSMZ_unitig_0_quiver_consensus_3909196_3908027, gnl_DSMZ_unitig_0_quiver_consensus_1000398_1001075